Path2Models BMID000000142648: Fatty acid degradation
Organism: Fibrobacter succinogenes (strain ATCC 19169 / S85)
2 reactions and 2 genes.
The model assigns no subsystems; reactions are grouped by the KEGG pathway of their KEGG reaction, so a group may be only a fragment of its pathway. Arrows are two-way because the pipeline did not curate directions.

- ATP + oleate + holo-[acyl-carrier protein] <-> diphosphate(3-) + AMP + acyl-[acyl-carrier protein] in the intracellular. Long-chain-fatty-acid:[acyl-carrier-protein] ligase (AMP-forming) (EC 6.2.1.20), encoded by FSU_0051. KEGG R01406.
- diphosphate(3-) + AMP + palmitoyl-CoA <-> palmitate + CoA + ATP in the intracellular. Palmitate:CoA ligase (AMP-forming) (EC 6.2.1.12, 6.2.1.3), encoded by FSU_2952. KEGG R01280.